Fatty acid synthesis in an organism or community that the file does not name
Subsystem of SRR9219867.asm1 (Gibbons-Lab/2021_microbiome_course_data), a genome-scale metabolic model of an organism or community that the file does not name. It holds 4 reactions and 7 genes.
The model file names no subsystems; reactions are grouped by the subsystem or pathway that their identifiers have in BiGG, VMH, KEGG or MetaCyc, so a group may be only a fragment of its pathway.

1. Fatty acid biosynthesis (n-C14:1) (FASC141ACP)
   Dodecanoyl-ACP (n-C12:0ACP) + 2 H+ + Malonyl-[acyl-carrier protein] + NADPH → Acyl carrier protein + CO2 + H2O + NADP+ + Cis-tetradec-7-enoyl-[acyl-carrier protein] (n-C14:1)  (cytosol)
   Genes: (k141_225_49 and k141_225_52 and k141_30_46) or (k141_225_49 and k141_225_51 and k141_225_52 and k141_30_46)
   MetaNetX MNXR99417

2. B-ketoacyl synthetase (octadecanoate) (KAS13), EC 2.3.1.41
   Acetyl-CoA + 23 H+ + 8 Malonyl CoA + 16 NADPH → 8 CO2 + 9 CoA + 7 H2O + 16 NADP+ + Octadecanoate (n-C18:0)  (cytosol)
   Genes: (k141_225_49 and k141_225_51 and k141_225_52 and k141_225_53 and k141_247_35) or (k141_225_49 and k141_225_51 and k141_225_52 and k141_225_53 and k141_234_78 and k141_30_46)
   MetaNetX MNXR100911

3. B-ketoacyl synthetase (n-C18:1) (KAS17)
   Acetyl-CoA + 22 H+ + 8 Malonyl CoA + 15 NADPH → 8 CO2 + 9 CoA + 7 H2O + 15 NADP+ + Octadecenoate (n-C18:1)  (cytosol)
   Genes: (k141_225_49 and k141_225_51 and k141_225_52 and k141_225_53 and k141_247_35) or (k141_225_49 and k141_225_51 and k141_225_52 and k141_225_53 and k141_234_78 and k141_30_46)
   MetaNetX MNXR100915

4. B-ketoacyl synthetase (n-C16:1) (KAS7)
   Acetyl-CoA + 19 H+ + 7 Malonyl CoA + 13 NADPH → 7 CO2 + 8 CoA + 6 H2O + Hexadecenoate (n-C16:1) + 13 NADP+  (cytosol)
   Genes: (k141_225_49 and k141_225_51 and k141_225_52 and k141_225_53 and k141_247_35) or (k141_225_49 and k141_225_51 and k141_225_52 and k141_225_53 and k141_234_78 and k141_30_46)
   MetaNetX MNXR100923